Cecum.out.p_ctg.gfa.seq.fa.len.linear.fa.bin.762 (ParkinsonLab/ChickenGIT_modeling): pyruvate fermentation to ethanol I
Organism: an organism or community that the file does not name
21 reactions and 6 genes.

1. Acetyl-CoA:formate C-acetyltransferase (rxn00157_c0), EC 2.3.1.54
   Pyruvate + CoA => Acetyl-CoA + Formate  (cytosol)
   Genes: sequence_2_283363_281141

2. acetaldehyde:NAD+ oxidoreductase (CoA-acetylating) (rxn00171_c0), EC 1.2.1.10
   CoA + NAD + Acetaldehyde <=> H+ + Acetyl-CoA + NADH  (cytosol)
   Genes: sequence_1_340861_343416

3. Ethanol:NAD+ oxidoreductase (rxn00543_c0), EC 1.1.1.1
   NAD + Ethanol <=> H+ + Acetaldehyde + NADH  (cytosol)
   Genes: sequence_1_340831_343410

4. Glycerol:NAD+ oxidoreductase (rxn00763_c0), EC 1.1.1.1
   NAD + Glycerol <=> H+ + NADH + D-Glyceraldehyde  (cytosol)
   Genes: sequence_1_340831_343410 or sequence_1_813245_814333

5. butanal:NAD+ oxidoreductase (CoA-acylating) (rxn00869_c0), EC 1.2.1.57
   CoA + NAD + Butanal <=> H+ + NADH + Butyryl-CoA  (cytosol)
   Genes: sequence_1_340822_343404

6. Retinol:NAD+ oxidoreductase (rxn01530_c0), EC 1.1.1.1
   NAD + Retinol <=> H+ + NADH + Retinal  (cytosol)
   Genes: sequence_1_340831_343410

7. Propane-1,3-diol:NAD+ 1-oxidoreductase (rxn01710_c0), EC 1.1.1.1
   H+ + NADH + Propanal <=> NAD + Optal  (cytosol)
   Genes: sequence_1_340831_343410 or sequence_1_749121_750272

8. Phenylethylalcohol:NAD+ oxidoreductase (rxn01902_c0), EC 1.1.1.1
   NAD + 2-phenylethanol <=> H+ + NADH + alpha-Tolualdehyde  (cytosol)
   Genes: sequence_1_340831_343410

9. 4-Hydroxyphenylethanol:NAD+ oxidoreductase (rxn02996_c0), EC 1.1.1.1
   NAD + Tyrosol <=> H+ + NADH + 4-Hydroxyphenylacetaldehyde  (cytosol)
   Genes: sequence_1_340831_343410

10. rxn03282 (rxn03282_c0), EC 1.1.1.1
   NAD + 5beta-Cholestane-3alpha,7alpha,26-triol <=> H+ + NADH + 3alpha,7alpha-Dihydroxy-5beta-cholestan-26-al  (cytosol)
   Genes: sequence_1_340831_343410

11. 3,4-Dihydroxyphenylethyleneglycol:NAD+ oxidoreductase (rxn03333_c0), EC 1.1.1.1
   NAD + 3,4-Dihydroxyphenylethyleneglycol <=> H+ + NADH + 3,4-Dihydroxymandelaldehyde  (cytosol)
   Genes: sequence_1_340831_343410

12. 3-Methylbutanol:NAD(P) oxidoreductase (rxn03955_c0), EC 1.1.1.1
   NAD + Isoamyl alcohol <=> H+ + NADH + 3-Methylbutanal  (cytosol)
   Genes: sequence_1_340831_343410

13. 1-hydroxymethylnaphthalene:NAD+ oxidoreductase (rxn04726_c0), EC 1.1.1.1
   NAD + 1-Naphthalenemethanol <=> H+ + NADH + 1-Naphthaldehyde  (cytosol)
   Genes: sequence_1_340831_343410

14. (2-naphthyl)methanol:NAD+ oxidoreductase (rxn04736_c0), EC 1.1.1.1
   NAD + (2-Naphthyl)methanol <=> H+ + NADH + 2-Naphthaldehyde  (cytosol)
   Genes: sequence_1_340831_343410

15. propanoyl-CoA:formate C-propanoyltransferase (rxn04794_c0), EC 2.3.1.54
   CoA + 2-Oxobutyrate => Formate + Propionyl-CoA  (cytosol)
   Genes: sequence_2_283363_281141

16. Trichloroethanol:NAD+ oxidoreductase (rxn04908_c0), EC 1.1.1.1
   H+ + NADH + Chloral hydrate => H2O + NAD + Trichloroethanol  (cytosol)
   Genes: sequence_1_340831_343410

17. alcophosphamide:NAD+ oxidoreductase (rxn11809_c0), EC 1.1.1.1
   H+ + NADH + Aldophosphamide <=> NAD + Alcophosphamide  (cytosol)
   Genes: sequence_1_340831_343410

18. 2-phenyl-1,3-propanediol monocarbamate:NAD+ oxidoreductase (rxn11834_c0), EC 1.1.1.1
   NAD + 2-Phenyl-1,3-propanediol monocarbamate <=> H+ + NADH + 3-Carbamoyl-2-phenylpropionaldehyde  (cytosol)
   Genes: sequence_1_340831_343410

19. 4-hydroxy-5-phenyltetrahydro-1,3-oxazin-2-one:NAD+ oxidoreductase (rxn11838_c0), EC 1.1.1.1
   NAD + 4-Hydroxy-5-phenyltetrahydro-1,3-oxazin-2-one <=> H+ + NADH + 5-Phenyl-1,3-oxazinane-2,4-dione  (cytosol)
   Genes: sequence_1_340831_343410

20. trans-3-Chloro-2-propene-1-ol:NAD+ oxidoreductase (rxn14054_c0), EC 1.1.1.1
   NAD + trans-3-Chloro-2-propene-1-ol <=> H+ + NADH + 3-Chloroallyl aldehyde  (cytosol)
   Genes: sequence_1_340831_343410

21. cis-3-Chloro-2-propene-1-ol:NAD+ oxidoreductase (rxn14089_c0), EC 1.1.1.1
   NAD + cis-3-Chloro-2-propene-1-ol <=> H+ + NADH + cis-3-Chloroallyl aldehyde  (cytosol)
   Genes: sequence_1_340831_343410